One subsystem of SRR9206042.asm1 (Gibbons-Lab/2021_microbiome_course_data), a genome-scale metabolic model of an organism or community that the file does not name: 27 reactions and 21 genes.
The model file names no subsystems; reactions are grouped by the subsystem or pathway that their identifiers have in BiGG, VMH, KEGG or MetaCyc, so a group may be only a fragment of its pathway.

- N-Acetyl-L-glutamate + ATP => N-Acetyl-L-glutamyl 5-phosphate + ADP in the cytosol. Acetylglutamate kinase (EC 2.7.2.8), encoded by k141_64_180. Rhea 14629, 14630; KEGG R02649; MetaNetX MNXR95256.
- N-Acetyl-L-glutamate 5-semialdehyde + NADP+ + Phosphate <=> N-Acetyl-L-glutamyl 5-phosphate + H+ + NADPH in the cytosol. N-acetyl-g-glutamyl-phosphate reductase (EC 1.2.1.38), encoded by k141_64_210. Rhea 21588, 21589; KEGG R03443; MetaNetX MNXR95530.
- N2-Acetyl-L-ornithine + H2O => Acetate + Ornithine in the cytosol. Acetylornithine deacetylase (EC 3.5.1.14, 3.5.1.16), encoded by k141_44_659. Rhea 15941, 15942; KEGG R00669; MetaNetX MNXR95377.
- Carbamoyl phosphate + Ornithine <=> L-Citrulline + H+ + Phosphate in the cytosol. Ornithine carbamoyltransferase (EC 2.1.3.3), encoded by k141_64_181 or k141_8_187. Rhea 19513, 19514; KEGG R01398; MetaNetX MNXR102137.
- L-Aspartate + ATP + L-Citrulline => AMP + N(omega)-(L-Arginino)succinate + H+ + Diphosphate in the cytosol. Argininosuccinate synthase (EC 6.3.4.5), encoded by k141_64_178 or k141_64_211. Rhea 10932, 10933; KEGG R01954; MetaNetX MNXR138060.
- N(omega)-(L-Arginino)succinate <=> L-Arginine + Fumarate in the cytosol. Argininosuccinate lyase (EC 4.3.2.1), encoded by k141_64_178. Rhea 24020, 24021; KEGG R01086; MetaNetX MNXR138059.
- L-Arginine + H+ => Agmatine + CO2 in the cytosol. Arginine decarboxylase (EC 4.1.1.19), encoded by k141_57_70. Rhea 17641, 17642; KEGG R00566; MetaNetX MNXR95940.
- Agmatine + H2O => Putrescine + Urea in the cytosol. Agmatinase (EC 3.5.3.11), encoded by k141_8_42. Rhea 13929, 13930; KEGG R01157; MetaNetX MNXR95554.
- 2-Oxoglutarate + Putrescine => 4-Aminobutanal + L-Glutamate in the cytosol. Putrescine Transaminase (EC 2.6.1.29, 2.6.1.82), encoded by k141_44_142. Rhea 23816, 23817; KEGG R01155; MetaNetX MNXR103337.
- 4-Aminobutanal + H2O + NAD+ => 4-Aminobutanoate + 2 H+ + NADH in the cytosol. Aminobutyraldehyde dehydrogenase (EC 1.2.1.-, 1.2.1.19, 1.2.1.3), no gene assigned. Rhea 19105, 19106; KEGG R02549; MetaNetX MNXR95191.
- 4-Aminobutanoate + 2-Oxoglutarate => L-Glutamate + Succinic semialdehyde in the cytosol. 4-aminobutyrate transaminase (EC 2.6.1.19), encoded by k141_64_182. Rhea 23352, 23353; KEGG R01648; MetaNetX MNXR95186.
- N2-Acetyl-L-ornithine + 2-Oxoglutarate <=> N-Acetyl-L-glutamate 5-semialdehyde + L-Glutamate in the cytosol. Acetylornithine transaminase (EC 2.6.1.11), encoded by k141_44_142 or k141_64_182. Rhea 18049, 18050; KEGG R02283; MetaNetX MNXR95388.
- ATP + L-Glutamate => ADP + L-Glutamate 5-phosphate in the cytosol. Glutamate 5-kinase (EC 2.7.2.11), encoded by k141_12_63 or k141_12_64. Rhea 14877, 14878; KEGG R00239; MetaNetX MNXR100277.
- L-Glutamate 5-phosphate + H+ + NADPH => L-Glutamate 5-semialdehyde + NADP+ + Phosphate in the cytosol. Glutamate-5-semialdehyde dehydrogenase (EC 1.2.1.41), encoded by k141_12_63. Rhea 19541, 19542; KEGG R03313; MetaNetX MNXR99896.
- L-Glutamate 5-semialdehyde => 1-Pyrroline-5-carboxylate + H2O + H+ in the cytosol. L-glutamate 5-semialdehyde dehydratase (spontaneous), spontaneous (no gene). Rhea 28234, 28235; KEGG R03314; MetaNetX MNXR99897.
- 1-Pyrroline-5-carboxylate + 2 H+ + NADPH => NADP+ + L-Proline in the cytosol. Pyrroline-5-carboxylate reductase (EC 1.5.1.2), encoded by k141_57_166. Rhea 14109, 14110; KEGG R01251; MetaNetX MNXR102302.
- Ornithine <=> Ammonium + L-Proline in the cytosol. Ornithine cyclodeaminase (EC 4.3.1.12), encoded by k141_64_202. Rhea 24368, 24369; KEGG R00671; MetaNetX MNXR102218.
- 1-Pyrroline-5-carboxylate + 2 H+ + NADH => NAD+ + L-Proline in the cytosol. Pyrroline-5-carboxylate reductase(nadh) (EC 1.5.1.2, 1.5.99.8), encoded by k141_57_166. Rhea 14105, 14106; KEGG R01248; MetaNetX MNXR102303.
- 2-Oxoglutarate + Ornithine <=> L-Glutamate 5-semialdehyde + L-Glutamate in the cytosol. Ornithine transaminase (EC 2.6.1.13), encoded by k141_44_142 or k141_64_182. Rhea 25160, 25161; KEGG R00667; MetaNetX MNXR102220.
- L-Glutamate 5-phosphate + H+ + NADH => L-Glutamate 5-semialdehyde + NAD+ + Phosphate in the cytosol. Glutamate 5 semialdehyde dehydrogenase (EC 1.2.1.41), encoded by k141_12_63. MetaNetX MNXR99898.
- L-Arginine <=> D-Arginine in the cytosol. Arginine racemase, encoded by k141_6_40.
- H+ + Ornithine => CO2 + Putrescine in the cytosol. Ornithine Decarboxylase (EC 4.1.1.17), encoded by k141_57_70. Rhea 22964, 22965; KEGG R00670; MetaNetX MNXR102209.
- H2O + L-Prolinylglycine => Glycine + L-Proline in the cytosol. Aminopeptidase (pro-gly), encoded by k141_46_131. Rhea 28799, 28800; MetaNetX MNXR95829.
- 2 ATP + L-Glutamine + H2O + Bicarbonate => 2 ADP + Carbamoyl phosphate + L-Glutamate + 2 H+ + Phosphate in the cytosol. Carbamoyl-phosphate synthase (glutamine-hydrolysing) (EC 6.3.5.5), encoded by k141_8_179 or k141_8_180 or k141_8_187 or (k141_8_179 and k141_8_180). Rhea 18633, 18634; KEGG R00575; MetaNetX MNXR96485.
- L 1 Pyrroline 3 hydroxy 5 carboxylate + 2 H+ + NADPH <=> Trans 4 Hydroxy L proline + NADP+ in the cytosol. L hydroxyproline reductase  NADP (EC 1.5.1.12, 1.5.1.2), no gene assigned. KEGG R03293; MetaNetX MNXR100699.
- L 1 Pyrroline 3 hydroxy 5 carboxylate + 2 H2O + NAD+ => L erythro 4 Hydroxyglutamate + H+ + NADH in the cytosol. L-1-pyrroline-3-hydroxy-5-carboxylate dehydrogenase (EC 1.2.1.88, 1.5.1.12), no gene assigned. Rhea 31155, 31156; KEGG R04444; MetaNetX MNXR102616.
- 2-Oxoglutarate + L erythro 4 Hydroxyglutamate => 4 Hydroxy 2 oxoglutarate + L-Glutamate in the cytosol. L erythro 4 Hydroxyglutamate2 oxoglutarate aminotransferase (EC 2.6.1.23), encoded by k141_37_24 or k141_8_66. MetaNetX MNXR97908.

Genes: k141_64_182, k141_64_180, k141_44_659, k141_44_142, k141_8_42, k141_64_210, k141_46_131, k141_57_70, k141_6_40, k141_64_178, k141_64_211, k141_8_179, k141_8_180, k141_8_187, k141_37_24, k141_8_66, k141_12_63, k141_12_64, k141_64_181, k141_64_202, k141_57_166

Subsystem: Arginine and proline metabolism